SRR9220462.asm1 (Gibbons-Lab/2021_microbiome_course_data): Amino acids and related molecules
Organism: an organism or community that the file does not name
15 reactions and 12 genes.
The model file names no subsystems; reactions are grouped by the subsystem or pathway that their identifiers have in BiGG, VMH, KEGG or MetaCyc, so a group may be only a fragment of its pathway.

- Acetyl-CoA + H2O + 2,3,4,5-Tetrahydrodipicolinate <=> N Acetyl L 2 amino 6 oxopimelate + Coenzyme A in the cytosol. Tetrahydrodipicolinate acetyltransferase (EC 2.3.1.-, 2.3.1.89), no gene assigned.
- N Acetyl L 2 amino 6 oxopimelate + L-Glutamate => N6 Acetyl LL 2 6 diaminopimelate + 2-Oxoglutarate in the cytosol. Acetyl L L diaminopimelate aminotransferase, encoded by k141_331_16.
- N6 Acetyl LL 2 6 diaminopimelate + H2O <=> LL-2,6-Diaminoheptanedioate + Acetate in the cytosol. N6 acetyl LL 2 6 diaminoheptanedioate amidohydrolase, encoded by k141_248_43.
- L-Glutamate + 3-(Imidazol-4-yl)-2-oxopropyl phosphate <=> 2-Oxoglutarate + L-Histidinol phosphate in the cytosol. Histidinol phosphate transaminase (EC 2.6.1.9), encoded by k141_153_18 or k141_193_3.
- (R)-2,3-Dihydroxy-3-methylpentanoate => R 2 Oxo 3 methylpentanoate + H2O in the cytosol. Dihydroxy acid dehydratase  2 3 dihydroxy 3 methylpentanoate, encoded by k141_193_11.
- H2O + L-Isoleucine + Nicotinamide adenine dinucleotide <=> R 2 Oxo 3 methylpentanoate + H+ + Nicotinamide adenine dinucleotide - reduced + Ammonium in the cytosol. Isoleucine dehydrogenase (EC 1.4.1.20, 1.4.1.9), no gene assigned.
- L-Glutamine + 5-[(5-phospho-1-deoxyribulos-1-ylamino)methylideneamino]-1-(5-phosphoribosyl)imidazole-4-carboxamide => 5-Amino-1-(5-Phospho-D-ribosyl)imidazole-4-carboxamide + D-erythro-1-(Imidazol-4-yl)glycerol 3-phosphate + L-Glutamate + H+ in the cytosol. Imidazole glycerol 3 phosphate synthase (EC 2.4.2.-, 4.1.3.-), encoded by k141_193_4 or (k141_193_3 and k141_193_4).
- D-erythro-1-(Imidazol-4-yl)glycerol 3-phosphate => H2O + 3-(Imidazol-4-yl)-2-oxopropyl phosphate in the cytosol. Imidazoleglycerol phosphate dehydratase (EC 4.2.1.19), encoded by k141_231_4.
- N2-Acetyl-L-ornithine + L-Glutamate <=> N-Acetyl-L-glutamate + L Ornithine in the cytosol. Ornithine transacetylase (EC 2.3.1.35), encoded by k141_196_8.
- Carbamoyl phosphate + L Ornithine <=> L-Citrulline + H+ + Phosphate in the cytosol. Ornithine carbamoyltransferase (EC 2.1.3.3), encoded by k141_148_28.
- L methionine R oxide + Reduced thioredoxin => H2O + L-Methionine + Oxidized thioredoxin in the cytosol. L methionine R oxide reductase  trdrd, no gene assigned.
- L Methionine S oxide + Reduced thioredoxin => H2O + L-Methionine + Oxidized thioredoxin in the cytosol. L methionine S oxide reductase  trdrd (EC 1.8.4.13, 1.8.4.14), no gene assigned.
- H2O + 1-(5-Phosphoribosyl)-AMP => 1-(5-Phosphoribosyl)-5-[(5-phosphoribosylamino)methylideneamino]imidazole-4-carboxamide in the cytosol. Phosphoribosyl AMP cyclohydrolase (EC 3.5.4.19), encoded by k141_231_5.
- L-Cysteine + H2O => Hydrogen sulfide + Ammonium + Pyruvate in the cytosol. Tryptophanase  L cysteine (EC 4.4.1.1, 4.4.1.28, 4.4.1.8), encoded by k141_153_2.
- 2-keto-4-methylthiobutyrate + L-Aspartate => L-Methionine + Oxaloacetate in the cytosol. 2 keto 4 methylthiobutyrate transamination, encoded by k141_81_1.

Genes: k141_248_43, k141_331_16, k141_193_11, k141_153_18, k141_193_3, k141_193_4, k141_231_4, k141_148_28, k141_196_8, k141_231_5, k141_153_2, k141_81_1